KBase model GCF_000213825.1: Folate biosynthesis
Organism: Streptococcus parauberis KCTC 11537
15 reactions and 8 genes.
The model file names no subsystems; reactions are grouped by the subsystem or pathway that their identifiers have in BiGG, VMH, KEGG or MetaCyc, so a group may be only a fragment of its pathway.

- NADH + H+ + Dihydrobiopterin <=> NAD + Tetrahydrobiopterin in the cytosol. 5,6,7,8-tetrahydrobiopterin:NAD+ oxidoreductase (EC 1.5.1.34, 1.6.99.7), encoded by STP_RS01930. KEGG R01793.
- NADPH + H+ + Dihydrobiopterin <=> NADP + Tetrahydrobiopterin in the cytosol. 5,6,7,8-tetrahydrobiopterin:NADP+ oxidoreductase (EC 1.5.1.34), encoded by STP_RS01930. KEGG R01794.
- L-Glutamine + Chorismate <=> L-Glutamate + ADC in the cytosol. chorismate:L-glutamine aminotransferase (EC 2.6.1.85), encoded by STP_RS08440. KEGG R01716.
- ATP + L-Glutamate + Dihydropteroate => ADP + Phosphate + H+ + Dihydrofolate in the cytosol. 7,8-dihydropteroate:L-glutamate ligase (ADP-forming) (EC 6.3.2.12, 6.3.2.17), encoded by STP_RS03455. KEGG R02237.
- ATP + L-Glutamate + Tetrahydrofolate => ADP + Phosphate + H+ + THF-L-glutamate in the cytosol. Tetrahydrofolate:L-glutamate gamma-ligase (ADP-forming) (EC 6.3.2.17), encoded by STP_RS03455. KEGG R00942.
- ADC => Pyruvate + H+ + ABEE in the cytosol. 4-amino-4-deoxychorismate pyruvate-lyase (EC 4.1.3.38), no gene assigned. KEGG R05553.
- ABEE + 2-Amino-4-hydroxy-6-hydroxymethyl-7-8-dihydropteridinediphosphate => PPi + H+ + Dihydropteroate in the cytosol. 2-amino-4-hydroxy-6-hydroxymethyl-7,8-dihydropteridine-diphosphate:4-aminobenzoate 2-amino-4-hydroxydihydropteridine-6-methenyltransferase (EC 2.5.1.15), encoded by STP_RS03465. KEGG R03067.
- ABEE + 6-hydroxymethyl dihydropterin <=> H2O + Dihydropteroate in the cytosol. 2-amino-4-hydroxy-6-hydroxymethyl-7,8-dihydropteridine:4-aminobenzoate 2-amino-4-hydroxydihydropteridine-6-methenyltransferase (EC 2.5.1.15), encoded by STP_RS03465. KEGG R03066.
- H2O + GTP => Formamidopyrimidine nucleoside triphosphate in the cytosol. GTP 8,9-hydrolase (EC 3.5.4.16), encoded by STP_RS03460. KEGG R00428.
- H2O + Formamidopyrimidine nucleoside triphosphate <=> Formate + H+ + 2,5-Diaminopyrimidine nucleoside triphosphate in the cytosol. formamidopyrimidine nucleoside triphosphate amidohydrolase (EC 3.5.4.16), encoded by STP_RS03460. KEGG R05046.
- 2,5-Diaminopyrimidine nucleoside triphosphate <=> 2,5-Diamino-6-(5'-triphosphoryl-3',4'-trihydroxy-2'-oxopentyl)- amino-4-oxopyrimidine in the cytosol. 2,5-Diaminopyrimidine nucleoside triphosphate mutase (EC 3.5.4.16), encoded by STP_RS03460. KEGG R05048.
- 2,5-Diamino-6-(5'-triphosphoryl-3',4'-trihydroxy-2'-oxopentyl)- amino-4-oxopyrimidine => H2O + 7,8-Dihydroneopterin 3'-triphosphate in the cytosol. 2-Amino-4-hydroxy-6-(erythro-1,2,3-trihydroxypropyl) dihydropteridine triphosphate hydrolase (EC 3.5.4.16), encoded by STP_RS03460. KEGG R04639.
- 3 H2O + 7,8-Dihydroneopterin 3'-triphosphate => 3 Phosphate + 3 H+ + Dihydroneopterin in the cytosol. 2-Amino-4-hydroxy-6-(erythro-1,2,3-trihydroxypropyl) dihydropteridine triphosphate phosphohydrolase (alkaline optimum) (EC 3.1.3.1), encoded by STP_RS09070. KEGG R04620.
- Dihydroneopterin <=> Glycolaldehyde + 6-hydroxymethyl dihydropterin in the cytosol. 2-amino-4-hydroxy-6-(D-erythro-1,2,3-trihydroxypropyl)-7,8-dihydropteridine glycolaldehyde-lyase (EC 4.1.2.25), encoded by STP_RS03470. KEGG R03504.
- ATP + 6-hydroxymethyl dihydropterin <=> AMP + H+ + 2-Amino-4-hydroxy-6-hydroxymethyl-7-8-dihydropteridinediphosphate in the cytosol. ATP:2-amino-4-hydroxy-6-hydroxymethyl-7,8-dihydropteridine 6'-pyrophosphotransferase (EC 2.7.6.3), encoded by STP_RS03475. KEGG R03503.